AGORA 1.03 Lactobacillus sakei subsp. sakei 23K: Citric acid cycle
Organism: Lactobacillus sakei subsp. sakei 23K
5 reactions and 4 genes.

- Citrate -> acetate + Oxaloacetate in the cytosol. Citrate Lyase (EC 4.1.3.6), encoded by 314315.21.peg.1197 or 314315.21.peg.1198 or 314315.21.peg.1196.
- Fumarate + Menaquinol 8 -> Menaquinone 8 + Succinate in the cytosol. fumarate reductase, no gene assigned.
- 2-Demethylmenaquinol 8 + Fumarate -> 2-Demethylmenaquinone 8 + Succinate in the cytosol. fumarate reductase (EC 1.3.99.1), no gene assigned.
- Fumarate + Ubiquinol-8 -> Ubiquinone-8 + Succinate in the cytosol. fumarate reductase, no gene assigned.
- (S)-malate(2-) + Nicotinamide adenine dinucleotide -> carbon dioxide + Nicotinamide adenine dinucleotide - reduced + pyruvate in the cytosol. malic enzyme (NAD) (EC 1.1.1.38, 1.1.1.39), encoded by 314315.21.peg.434.

Genes: 314315.21.peg.1197, 314315.21.peg.1198, 314315.21.peg.1196, 314315.21.peg.434